Path2Models BMID000000141963: One carbon pool by folate
Organism: Aciduliprofundum boonei (strain DSM 19572 / T469)
20 reactions and 16 genes.
The model assigns no subsystems; reactions are grouped by the KEGG pathway of their KEGG reaction, so a group may be only a fragment of its pathway. Arrows are two-way because the pipeline did not curate directions.

1. 5,10-methylenetetrahydrofolate,NADPH:dUMP C-methyltransferase (MNXR16754_i), EC 2.1.1.148
   H(+) + (6R)-5,10-methylenetetrahydrofolate + dUMP + NADPH <-> dTMP + NADP(+) + (6S)-5,6,7,8-tetrahydrofolate  (intracellular)
   Genes: thyX [Aboo_0523] or MetaCyc_GJNL_540_MONOMER
   KEGG R06613

2. 5,10-methylenetetrahydrofolate:NADP+ oxidoreductase (MNXR3642_i), EC 1.5.1.5
   (6R)-5,10-methylenetetrahydrofolate + NADP(+) <-> (6R)-5,10-methenyltetrahydrofolate + NADPH  (intracellular)
   Genes: ABOO_RS00535 [Aboo_0102] or MetaCyc_GJNL_105_MONOMER
   KEGG R01220

3. R04326 (MNXR15637_i), EC 2.1.2.2
   H2O + N(1)-(5-phospho-D-ribosyl)glycinamide(1-) + (6R)-5,10-methenyltetrahydrofolate <-> 2 H(+) + N(2)-formyl-N(1)-(5-phospho-D-ribosyl)glycinamide(2-) + (6S)-5,6,7,8-tetrahydrofolate  (intracellular)
   Genes: purN [Aboo_0482]
   KEGG R04326

4. 10-Formyltetrahydrofolate:5'-phosphoribosylglycinamide formyltransferase (MNXR2551_i), EC 2.1.2.2
   H(+) + N(2)-formyl-N(1)-(5-phospho-D-ribosyl)glycinamide(2-) + (6S)-5,6,7,8-tetrahydrofolate <-> 10-formyltetrahydrofolate(2-) + N(1)-(5-phospho-D-ribosyl)glycinamide(1-)  (intracellular)
   Genes: purN [Aboo_0482] or ABOO_RS03190 [Aboo_0636] or purH [Aboo_0850] or MetaCyc_GJNL_499_MONOMER
   KEGG R04325

5. 10-Formyltetrahydrofolate:5'-phosphoribosyl-5-amino-4-imidazolecarboxamide formyltransferase (MNXR588_i), EC 2.1.2.3
   10-formyltetrahydrofolate(2-) + 5-amino-1-(5-phospho-D-ribosyl)imidazole-4-carboxamide(2-) <-> 5-formamido-1-(5-phospho-D-ribosyl)imidazole-4-carboxamide(2-) + (6S)-5,6,7,8-tetrahydrofolate  (intracellular)
   Genes: purH [Aboo_0850] or purN [Aboo_0482] or ABOO_RS03190 [Aboo_0636]
   KEGG R04560

6. 5,10-Methylenetetrahydrofolate:glycine hydroxymethyltransferase (MNXR2619_i), EC 2.1.2.1
   (6R)-5,10-methylenetetrahydrofolate + H2O + glycine <-> L-serine + (6S)-5,6,7,8-tetrahydrofolate  (intracellular)
   Genes: glyA [Aboo_0061] or ABOO_RS03185 [Aboo_0635] or gcvT [Aboo_0469] or MetaCyc_GJNL_64_MONOMER or MetaCyc_GJNL_654_MONOMER
   KEGG R00945

7. S-aminomethyldihydrolipoylprotein:(6S)-tetrahydrofolate aminomethyltransferase (ammonia-forming) (MNXR55550_i), EC 2.1.2.10
   NH4(+) + dihydrolipoylprotein + (6R)-5,10-methylenetetrahydrofolate <-> (6S)-5,6,7,8-tetrahydrofolate + S(8)-aminomethyldihydrolipoylprotein  (intracellular)
   Genes: gcvT [Aboo_0469] or glyA [Aboo_0061] or ABOO_RS03185 [Aboo_0635]
   KEGG R04125

8. 5-Formiminotetrahydrofolate:L-glutamate N-formiminotransferase (MNXR32839_i), EC 2.1.2.5, 4.3.1.4
   L-glutamate + 5-formimidoyltetrahydrofolate(2-) <-> N-formimidoyl-L-glutamate(1-) + (6S)-5,6,7,8-tetrahydrofolate  (intracellular)
   Genes: ftcD [Aboo_1135]
   KEGG R02287

9. 5-Formyltetrahydrofolate:L-glutamate N-formiminotransferase (MNXR59457_i), EC 2.1.2.5
   H(+) + N-formyl-L-glutamate(2-) + (6S)-5,6,7,8-tetrahydrofolate <-> L-glutamate + 5-Formyltetrahydrofolate  (intracellular)
   Genes: ftcD [Aboo_1135]
   KEGG R03189

10. S-Aminomethyldihydrolipoylprotein:(6S)-tetrahydrofolate aminomethyltransferase (ammonia-forming) (MNXR55428_i), EC 2.1.2.10
   H2O + (6R)-5,10-methenyltetrahydrofolate <-> H(+) + 5-Formyltetrahydrofolate  (intracellular)
   Genes: gcvT [Aboo_0469]
   KEGG R02300

11. Formate:tetrahydrofolate ligase (ADP-forming) (MNXR2319_i), EC 3.5.4.9, 6.3.4.3
   ATP + formate + (6S)-5,6,7,8-tetrahydrofolate <-> 10-formyltetrahydrofolate(2-) + ADP + phosphate  (intracellular)
   Genes: ABOO_RS03190 [Aboo_0636] or purN [Aboo_0482] or purH [Aboo_0850] or MetaCyc_GJNL_655_MONOMER
   KEGG R00943

12. 5,10-Methenyltetrahydrofolate 5-hydrolase (decyclizing) (MNXR3641_i), EC 3.5.4.9, 6.3.4.3
   H2O + (6R)-5,10-methenyltetrahydrofolate <-> H(+) + 10-formyltetrahydrofolate(2-)  (intracellular)
   Genes: ABOO_RS00535 [Aboo_0102] or MetaCyc_GJNL_105_MONOMER
   KEGG R01655

13. 10-Formyltetrahydrofolate amidohydrolase (MNXR2317_i), EC 3.5.1.10
   H2O + 10-formyltetrahydrofolate(2-) <-> H(+) + formate + (6S)-5,6,7,8-tetrahydrofolate  (intracellular)
   Genes: MetaCyc_GJNL_499_MONOMER
   KEGG R00944

14. 5,10-Methylenetetrahydrofolate:D-alanine 2-hydroxymethyltransferase (MNXR14750_i), EC 2.1.2.7
   D-alanine zwitterion + (6R)-5,10-methylenetetrahydrofolate + H2O <-> 2-methylserine zwitterion + (6S)-5,6,7,8-tetrahydrofolate  (intracellular)
   Genes: glyA [Aboo_0061] or gcvT [Aboo_0469] or ABOO_RS03185 [Aboo_0635]
   KEGG R01225

15. Trimethylsulfonium:tetrahydrofolate N-methyltransferase (MNXR15078_i), EC 2.1.1.19
   H(+) + 5-methyltetrahydrofolate(2-) + dimethyl sulfide <-> trimethylsulfonium + (6S)-5,6,7,8-tetrahydrofolate  (intracellular)
   KEGG R02573

16. 5-Methyltetrahydrofolate:L-homocysteine S-methyltransferase (MNXR3495_i), EC 2.1.1.13, 2.1.1.14
   L-methionine zwitterion + (6S)-5,6,7,8-tetrahydrofolate <-> homocysteine zwitterion + 5-methyltetrahydrofolate(2-)  (intracellular)
   KEGG R00946

17. 5-methyltetrahydrofolate:NAD+ oxidoreductase (MNXR3644_i), EC 1.5.1.20
   H(+) + NADH(2-) + (6R)-5,10-methylenetetrahydrofolate <-> 5-methyltetrahydrofolate(2-) + NAD(+)  (intracellular)
   KEGG R07168

18. 5-methyltetrahydrofolate:ferredoxin oxidoreductase (MNXR8683_i), EC 1.5.7.1
   2 H(+) + 2 reduced ferredoxin + (6R)-5,10-methylenetetrahydrofolate <-> 2 oxidized ferredoxin + 5-methyltetrahydrofolate(2-)  (intracellular)
   KEGG R01217

19. 5,10-methylenetetrahydrofolate:NAD+ oxidoreductase (MNXR3643_i), EC 1.5.1.15, 1.5.1.5
   (6R)-5,10-methylenetetrahydrofolate + NAD(+) <-> NADH(2-) + (6R)-5,10-methenyltetrahydrofolate  (intracellular)
   Genes: ABOO_RS00535 [Aboo_0102] or MetaCyc_GJNL_105_MONOMER
   KEGG R01218

20. 5-Formiminotetrahydrofolate ammonia-lyase (cyclizing) (MNXR2315_i), EC 4.3.1.4
   2 H(+) + 5-formimidoyltetrahydrofolate(2-) <-> NH4(+) + (6R)-5,10-methenyltetrahydrofolate  (intracellular)
   Genes: ftcD [Aboo_1135] or MetaCyc_GJNL_1173_MONOMER
   KEGG R02302